907262.3 (emmamglass/bacterialvaginosis_interactions): Pyruvate metabolism
Organism: Gardnerella vaginalis 41V
4 reactions and 4 genes.
The model file names no subsystems; reactions are grouped by the subsystem or pathway that their identifiers have in BiGG, VMH, KEGG or MetaCyc, so a group may be only a fragment of its pathway.
Gene identifiers with a prefix, such as gvh:HMPREF9231_0596, appear to be sequence matches in KEGG and can belong to other species.

1. NTP:pyruvate O2-phosphotransferase (rxn01667_c), EC 2.7.1.40
   NTP + Pyruvate ⇌ NDP + Phosphoenolpyruvate + H+  (cytosol)
   Genes: gvh:HMPREF9231_0596

2. Phosphoenolpyruvate Carboxylase (rxn32421_c), EC 4.1.1.31
   CO2 + Phosphoenolpyruvate + H2O ⇌ Oxaloacetate + Phosphate + H+  (cytosol)
   Genes: gvh:HMPREF9231_0029

3. Pyruvate Formate Lyase (rxn34258_c), EC 2.3.1.54
   CoA + Pyruvate ⇌ Formate + Acetyl-CoA  (cytosol)
   Genes: gvg:HMPREF0421_20633

4. Glyoxalase Ii (rxn33079_c), EC 3.1.2.6
   (R)-S-Lactoylglutathione + H2O ⇌ GSH + D-Lactate + H+  (cytosol)
   Genes: hde:HDEF_2129